# Carbon metabolism - Brevundimonas diminuta
KEGG pathway bdm01200
Organism: Brevundimonas diminuta (Prokaryotes > Bacteria > Alphaproteobacteria > Brevundimonas)
Genes are placed on KEGG's reference pathway by orthology. The organism may not use every step.
Class: Pathway map

Carbon metabolism is the most basic aspect of life. This map presents an overall view of central carbon metabolism, where the number of carbons is shown for each compound denoted by a circle, excluding a cofactor (CoA, CoM, THF, or THMPT) that is replaced by an asterisk. The map contains carbon utilization pathways of glycolysis (map00010), pentose phosphate pathway (map00030), and citrate cycle (map00020), and six known carbon fixation pathways (map00710 and map00720) as well as some pathways of methane metabolism (map00680). The six carbon fixation pathways are: (1) reductive pentose phosphate cycle (Calvin cycle) in plants and cyanobacteria that perform oxygenic photosynthesis, (2) reductive citrate cycle in photosynthetic green sulfur bacteria and some chemolithoautotrophs, (3) 3-hydroxypropionate bi-cycle in photosynthetic green nonsulfur bacteria, two variants of 4-hydroxybutyrate pathways in Crenarchaeota called (4) hydroxypropionate-hydroxybutyrate cycle and (5) dicarboxylate-hydroxybutyrate cycle, and (6) reductive acetyl-CoA pathway in methanogenic bacteria.

Citrate cycle (TCA cycle, Krebs cycle) (module M00009, complete in this genome):
1. Acetyl-CoA + Oxaloacetate <=> Citrate. Citrate + CoA <=> Acetyl-CoA + H2O + Oxaloacetate (R00351, EC 2.3.3.1). Catalysed by citrate synthase: gltA (EQG53_10175).
2. Citrate => Isocitrate. Citrate <=> cis-Aconitate + H2O (R01325, EC 4.2.1.3). Catalysed by aconitate hydratase: acnA (EQG53_03860). Then: Isocitrate <=> cis-Aconitate + H2O (R01900, EC 4.2.1.3). Catalysed by aconitate hydratase: acnA. Alternatively: Citrate <=> Isocitrate (R01324, EC 4.2.1.3). Catalysed by aconitate hydratase: acnA.
3. Isocitrate => 2-Oxoglutarate. Isocitrate + NADP+ <=> Oxalosuccinate + NADPH + H+ (R01899, EC 1.1.1.42). Catalysed by isocitrate dehydrogenase: EQG53_00155. Then: Oxalosuccinate <=> 2-Oxoglutarate + CO2 (R00268, EC 1.1.1.42). Catalysed by isocitrate dehydrogenase: EQG53_00155. Alternatively: Isocitrate + NADP+ <=> 2-Oxoglutarate + CO2 + NADPH + H+ (R00267, EC 1.1.1.42). Catalysed by isocitrate dehydrogenase: EQG53_00155.
4. 2-Oxoglutarate + Enzyme N6-(lipoyl)lysine => [Dihydrolipoyllysine-residue succinyltransferase] S-succinyldihydrolipoyllysine. 2-Oxoglutarate + Thiamin diphosphate <=> 3-Carboxy-1-hydroxypropyl-ThPP + CO2 (R00621, EC 1.2.4.2). Catalysed by 2-oxoglutarate dehydrogenase E1 component: EQG53_03400. Then: 3-Carboxy-1-hydroxypropyl-ThPP + Enzyme N6-(lipoyl)lysine <=> [Dihydrolipoyllysine-residue succinyltransferase] S-succinyldihydrolipoyllysine + Thiamin diphosphate (R03316, EC 1.2.4.2). Catalysed by 2-oxoglutarate dehydrogenase E1 component: EQG53_03400. Alternatively: 2-Oxoglutarate + Enzyme N6-(lipoyl)lysine <=> [Dihydrolipoyllysine-residue succinyltransferase] S-succinyldihydrolipoyllysine + CO2 (R01700, EC 1.2.4.2). Catalysed by 2-oxoglutarate dehydrogenase E1 component: EQG53_03400.
5. [Dihydrolipoyllysine-residue succinyltransferase] S-succinyldihydrolipoyllysine => Succinyl-CoA + Enzyme N6-(dihydrolipoyl)lysine. Succinyl-CoA + Enzyme N6-(dihydrolipoyl)lysine <=> CoA + [Dihydrolipoyllysine-residue succinyltransferase] S-succinyldihydrolipoyllysine (R02570, EC 2.3.1.61). Catalysed by 2-oxoglutarate dehydrogenase E2 component (dihydrolipoamide succinyltransferase): odhB (EQG53_03395).
6. Enzyme N6-(dihydrolipoyl)lysine => Enzyme N6-(lipoyl)lysine. Enzyme N6-(dihydrolipoyl)lysine + NAD+ <=> Enzyme N6-(lipoyl)lysine + NADH + H+ (R07618, EC 1.8.1.4). Catalysed by dihydrolipoyl dehydrogenase: lpdA (EQG53_01705), lpdA (EQG53_02115), lpdA (EQG53_11735).
7. Succinyl-CoA <=> Succinate. ATP + Succinate + CoA <=> ADP + Orthophosphate + Succinyl-CoA (R00405, EC 6.2.1.5). Catalysed by succinyl-CoA synthetase alpha subunit: sucD (EQG53_03405); succinyl-CoA synthetase beta subunit: EQG53_03410. Alternatively: Succinyl-CoA + Acetate <=> Acetyl-CoA + Succinate (R10343, EC 2.8.3.18). Catalysed by succinyl-CoA:acetate CoA-transferase: EQG53_14275.
8. Succinate <=> Fumarate. Quinone + Succinate <=> Hydroquinone + Fumarate (R02164, EC 1.3.5.1). Catalysed by succinate dehydrogenase flavoprotein subunit: EQG53_03700; succinate dehydrogenase iron-sulfur subunit: EQG53_03705; succinate dehydrogenase cytochrome b subunit: sdhC (EQG53_03690); succinate dehydrogenase membrane anchor subunit: EQG53_03695.
9. Fumarate <=> (S)-Malate. (S)-Malate <=> Fumarate + H2O (R01082, EC 4.2.1.2). Catalysed by fumarate hydratase, class II: fumC (EQG53_12865).
10. (S)-Malate <=> Oxaloacetate. (S)-Malate + NAD+ <=> Oxaloacetate + NADH + H+ (R00342, EC 1.1.1.37). Catalysed by malate dehydrogenase: mdh (EQG53_03675).

Glycolysis, core module involving three-carbon compounds (module M00002, complete in this genome):
1. Glycerone phosphate <=> D-Glyceraldehyde 3-phosphate. D-Glyceraldehyde 3-phosphate <=> Glycerone phosphate (R01015, EC 5.3.1.1). Catalysed by triosephosphate isomerase (TIM): EQG53_10480.
2. D-Glyceraldehyde 3-phosphate <=> 3-Phospho-D-glyceroyl phosphate. D-Glyceraldehyde 3-phosphate + Orthophosphate + NAD+ <=> 3-Phospho-D-glyceroyl phosphate + NADH + H+ (R01061, EC 1.2.1.12, 1.2.1.59). Catalysed by glyceraldehyde 3-phosphate dehydrogenase (phosphorylating): gap (EQG53_16440); glyceraldehyde-3-phosphate dehydrogenase (NAD(P)+) (phosphorylating): EQG53_12075. Alternatively: D-Glyceraldehyde 3-phosphate + Orthophosphate + NADP+ <=> 3-Phospho-D-glyceroyl phosphate + NADPH + H+ (R01063, EC 1.2.1.59). Catalysed by glyceraldehyde-3-phosphate dehydrogenase (NAD(P)+) (phosphorylating): EQG53_12075.
3. 3-Phospho-D-glyceroyl phosphate <=> 3-Phospho-D-glycerate. ATP + 3-Phospho-D-glycerate <=> ADP + 3-Phospho-D-glyceroyl phosphate (R01512, EC 2.7.2.3). Catalysed by phosphoglycerate kinase: EQG53_16445.
4. 3-Phospho-D-glycerate <=> 2-Phospho-D-glycerate. 2-Phospho-D-glycerate <=> 3-Phospho-D-glycerate (R01518, EC 5.4.2.11). Catalysed by 2,3-bisphosphoglycerate-dependent phosphoglycerate mutase: EQG53_03220.
5. 2-Phospho-D-glycerate <=> Phosphoenolpyruvate. 2-Phospho-D-glycerate <=> Phosphoenolpyruvate + H2O (R00658, EC 4.2.1.11). Catalysed by enolase 1/2/3: EQG53_11700.
6. Phosphoenolpyruvate => Pyruvate. ATP + Pyruvate <=> ADP + Phosphoenolpyruvate (R00200, EC 2.7.1.40). Catalysed by pyruvate kinase: pyk (EQG53_07440).

Pentose phosphate pathway, non-oxidative phase, fructose-6P => ribose-5P (module M00007, complete in this genome):
1. D-Fructose 6-phosphate + D-Glyceraldehyde 3-phosphate <=> D-Erythrose 4-phosphate + D-Xylulose 5-phosphate (R01067, EC 2.2.1.1). Catalysed by transketolase: tkt (EQG53_16415).
2. D-Erythrose 4-phosphate + D-Fructose 6-phosphate <=> Sedoheptulose 7-phosphate + D-Glyceraldehyde 3-phosphate. Sedoheptulose 7-phosphate + D-Glyceraldehyde 3-phosphate <=> D-Erythrose 4-phosphate + D-Fructose 6-phosphate (R08575, EC 2.2.1.2). Catalysed by transaldolase: fsa (EQG53_02080).
3. Sedoheptulose 7-phosphate + D-Glyceraldehyde 3-phosphate <=> D-Ribose 5-phosphate + D-Xylulose 5-phosphate (R01641, EC 2.2.1.1). Catalysed by transketolase: tkt.
4. D-Xylulose 5-phosphate <=> D-Ribulose 5-phosphate. D-Ribulose 5-phosphate <=> D-Xylulose 5-phosphate (R01529, EC 5.1.3.1). Catalysed by ribulose-phosphate 3-epimerase: EQG53_03450.
5. D-Ribulose 5-phosphate <=> D-Ribose 5-phosphate. D-Ribose 5-phosphate <=> D-Ribulose 5-phosphate (R01056, EC 5.3.1.6). Catalysed by ribose 5-phosphate isomerase A: rpiA (EQG53_10955).

Glyoxylate cycle (module M00012, complete in this genome):
1. Acetyl-CoA + Oxaloacetate <=> Citrate. Reaction R00351 (gltA), as in step 1 of module M00009.
2. Citrate => cis-Aconitate. Reaction R01325 (acnA), as in step 2 of module M00009.
3. cis-Aconitate => Isocitrate. Reaction R01900 (acnA), as in step 2 of module M00009.
4. Isocitrate => Glyoxylate. Isocitrate <=> Succinate + Glyoxylate (R00479, EC 4.1.3.1). Catalysed by isocitrate/methylisocitrate lyase: aceA (EQG53_16050).
5. Acetyl-CoA + Glyoxylate <=> (S)-Malate. (S)-Malate + CoA <=> Acetyl-CoA + H2O + Glyoxylate (R00472, EC 2.3.3.9). Catalysed by malate synthase: EQG53_15680.
6. (S)-Malate <=> Oxaloacetate. Reaction R00342 (mdh), as in step 10 of module M00009.

Entner-Doudoroff pathway, glucose-6P => glyceraldehyde-3P + pyruvate (module M00008, complete in this genome):
1. beta-D-Glucose 6-phosphate => D-Glucono-1,5-lactone 6-phosphate. beta-D-Glucose 6-phosphate + NADP+ <=> D-Glucono-1,5-lactone 6-phosphate + NADPH + H+ (R02736, EC 1.1.1.363, 1.1.1.49). Catalysed by glucose-6-phosphate 1-dehydrogenase: zwf (EQG53_00750).
2. D-Glucono-1,5-lactone 6-phosphate => 6-Phospho-D-gluconate. D-Glucono-1,5-lactone 6-phosphate + H2O <=> 6-Phospho-D-gluconate (R02035, EC 3.1.1.31). Catalysed by 6-phosphogluconolactonase: pgl (EQG53_00755).
3. 6-Phospho-D-gluconate => 2-Dehydro-3-deoxy-6-phospho-D-gluconate. 6-Phospho-D-gluconate <=> 2-Dehydro-3-deoxy-6-phospho-D-gluconate + H2O (R02036, EC 4.2.1.12). Catalysed by phosphogluconate dehydratase: EQG53_00760.
4. 2-Dehydro-3-deoxy-6-phospho-D-gluconate <=> D-Glyceraldehyde 3-phosphate + Pyruvate (R05605, EC 4.1.2.14). Catalysed by 2-dehydro-3-deoxyphosphogluconate aldolase / (4S)-4-hydroxy-2-oxoglutarate aldolase: EQG53_00800.

Glycine cleavage system (module M00621, complete in this genome):
1. Glycine + Lipoylprotein <=> [Protein]-S8-aminomethyldihydrolipoyllysine + CO2 (R03425, EC 1.4.4.2). Catalysed by glycine cleavage system P protein (glycine dehydrogenase) subunit 1: EQG53_07130; glycine cleavage system P protein (glycine dehydrogenase) subunit 2: EQG53_07125.
2. [Protein]-S8-aminomethyldihydrolipoyllysine + Tetrahydrofolate <=> Dihydrolipoylprotein + 5,10-Methylenetetrahydrofolate + Ammonia (R04125, EC 2.1.2.10). Catalysed by glycine cleavage system T protein (aminomethyltransferase): gcvT (EQG53_07140).
3. Dihydrolipoylprotein => Lipoylprotein. Dihydrolipoylprotein + NAD+ <=> Lipoylprotein + NADH + H+ (R03815, EC 1.8.1.4). Catalysed by dihydrolipoyl dehydrogenase: lpdA.
4. From the substrate of step 2: Glycine + Tetrahydrofolate => Ammonia + 5,10-Methylenetetrahydrofolate. Glycine + Tetrahydrofolate + NAD+ <=> 5,10-Methylenetetrahydrofolate + Ammonia + CO2 + NADH + H+ (R01221, EC 1.4.1.27). Catalysed by glycine cleavage system P protein (glycine dehydrogenase) subunit 1: EQG53_07130; glycine cleavage system P protein (glycine dehydrogenase) subunit 2: EQG53_07125; dihydrolipoyl dehydrogenase: lpdA; glycine cleavage system T protein (aminomethyltransferase): gcvT; glycine cleavage system H protein: gcvH (EQG53_07135).

Propanoyl-CoA metabolism, propanoyl-CoA => succinyl-CoA (module M00741, complete in this genome):
1. Propanoyl-CoA => (S)-Methylmalonyl-CoA. ATP + Propanoyl-CoA + HCO3- <=> ADP + Orthophosphate + (S)-Methylmalonyl-CoA (R01859, EC 6.4.1.3). Catalysed by propionyl-CoA carboxylase alpha subunit: EQG53_15385; propionyl-CoA carboxylase beta subunit: EQG53_15390.
2. (S)-Methylmalonyl-CoA => (R)-Methylmalonyl-CoA. (R)-Methylmalonyl-CoA <=> (S)-Methylmalonyl-CoA (R02765, EC 5.1.99.1). Catalysed by methylmalonyl-CoA/ethylmalonyl-CoA epimerase: mce (EQG53_15370).
3. (R)-Methylmalonyl-CoA <=> Succinyl-CoA (R00833, EC 5.4.99.2). Catalysed by methylmalonyl-CoA mutase: EQG53_15375, EQG53_15380.

Cysteine biosynthesis, serine => cysteine (module M00021, complete in this genome):
1. L-Serine => O-Acetyl-L-serine. L-Serine + Acetyl-CoA <=> O-Acetyl-L-serine + CoA (R00586, EC 2.3.1.30). Catalysed by serine O-acetyltransferase: cysE (EQG53_09555).
2. O-Acetyl-L-serine + Hydrogen sulfide => L-Cysteine. O-Acetyl-L-serine + Hydrogen sulfide <=> L-Cysteine + Acetate (R00897, EC 2.5.1.47). Catalysed by cysteine synthase: cysK (EQG53_07805), EQG53_11740.

CAM (Crassulacean acid metabolism), light (module M00169, complete in this genome):
1. (S)-Malate <=> Pyruvate + CO2. (S)-Malate + NADP+ <=> Pyruvate + CO2 + NADPH + H+ (R00216, EC 1.1.1.40). Catalysed by malate dehydrogenase (oxaloacetate-decarboxylating)(NADP+): EQG53_03775.
2. Pyruvate => Phosphoenolpyruvate. ATP + Pyruvate + Orthophosphate <=> AMP + Phosphoenolpyruvate + Diphosphate (R00206, EC 2.7.9.1). Catalysed by pyruvate, orthophosphate dikinase: EQG53_16775.

Reductive pentose phosphate cycle (Calvin cycle) (module M00165, partly present):
1. CO2 + D-Ribulose 1,5-bisphosphate => 3-Phospho-D-glycerate. Reaction R00024. No gene is listed for this step.
2. 3-Phospho-D-glycerate <=> 3-Phospho-D-glyceroyl phosphate. Reaction R01512 (EQG53_16445), as in step 3 of module M00002.
3. 3-Phospho-D-glyceroyl phosphate <=> D-Glyceraldehyde 3-phosphate. Reaction R01061 (gap, EQG53_12075), as in step 2 of module M00002. Alternatively: Reaction R01063 (EQG53_12075), as in step 2 of module M00002.
4. D-Glyceraldehyde 3-phosphate <=> Glycerone phosphate. Reaction R01015 (EQG53_10480), as in step 1 of module M00002.
5. D-Glyceraldehyde 3-phosphate + Glycerone phosphate <=> D-Fructose 1,6-bisphosphate. D-Fructose 1,6-bisphosphate <=> Glycerone phosphate + D-Glyceraldehyde 3-phosphate (R01068, EC 4.1.2.13). Catalysed by fructose-bisphosphate aldolase, class II: EQG53_16455.
6. D-Fructose 1,6-bisphosphate => D-Fructose 6-phosphate. D-Fructose 1,6-bisphosphate + H2O <=> D-Fructose 6-phosphate + Orthophosphate (R00762, EC 3.1.3.11). Catalysed by fructose-1,6-bisphosphatase I: EQG53_07145.
7. D-Fructose 6-phosphate + D-Glyceraldehyde 3-phosphate <=> D-Erythrose 4-phosphate + D-Xylulose 5-phosphate. Reaction R01067 (tkt), as in step 1 of module M00007.
8. D-Erythrose 4-phosphate + Glycerone phosphate => Sedoheptulose 1,7-bisphosphate. Sedoheptulose 1,7-bisphosphate <=> Glycerone phosphate + D-Erythrose 4-phosphate (R01829, EC 4.1.2.13). Catalysed by fructose-bisphosphate aldolase, class II: EQG53_16455.
9. From the product of step 7: D-Erythrose 4-phosphate + D-Fructose 6-phosphate <=> Sedoheptulose 7-phosphate + D-Glyceraldehyde 3-phosphate. Reaction R08575 (fsa), as in step 2 of module M00007.
10. From the product of step 8: Sedoheptulose 1,7-bisphosphate => Sedoheptulose 7-phosphate. Reaction R01845. No gene is listed for this step.
11. Sedoheptulose 7-phosphate + D-Glyceraldehyde 3-phosphate <=> D-Ribose 5-phosphate + D-Xylulose 5-phosphate. Reaction R01641 (tkt), as in step 3 of module M00007.
12. D-Ribose 5-phosphate <=> D-Ribulose 5-phosphate. Reaction R01056 (rpiA), as in step 5 of module M00007.
13. From the product of step 11: D-Xylulose 5-phosphate <=> D-Ribulose 5-phosphate. Reaction R01529 (EQG53_03450), as in step 4 of module M00007.
14. D-Ribulose 5-phosphate => D-Ribulose 1,5-bisphosphate. Reaction R01523. No gene is listed for this step.

Glycolysis (Embden-Meyerhof pathway), glucose => pyruvate (module M00001, partly present):
1. alpha-D-Glucose => alpha-D-Glucose 6-phosphate. ATP + alpha-D-Glucose <=> ADP + alpha-D-Glucose 6-phosphate (R01786, EC 2.7.1.2). Catalysed by glucokinase: glk (EQG53_00765).
2. alpha-D-Glucose 6-phosphate <=> D-Fructose 6-phosphate (R13199, EC 5.3.1.9). Catalysed by glucose-6-phosphate isomerase: EQG53_03595.
3. D-Fructose 6-phosphate => D-Fructose 1,6-bisphosphate. Reaction R00756 or R05805. No gene is listed for this step.
4. D-Fructose 1,6-bisphosphate <=> Glycerone phosphate + D-Glyceraldehyde 3-phosphate. Reaction R01068 (EQG53_16455), as in step 5 of module M00165.
5. Glycerone phosphate <=> D-Glyceraldehyde 3-phosphate. Reaction R01015 (EQG53_10480), as in step 1 of module M00002.
6. D-Glyceraldehyde 3-phosphate <=> 3-Phospho-D-glyceroyl phosphate. Reaction R01061 (gap, EQG53_12075), as in step 2 of module M00002. Alternatively: Reaction R01063 (EQG53_12075), as in step 2 of module M00002.
7. 3-Phospho-D-glyceroyl phosphate <=> 3-Phospho-D-glycerate. Reaction R01512 (EQG53_16445), as in step 3 of module M00002.
8. 3-Phospho-D-glycerate <=> 2-Phospho-D-glycerate. Reaction R01518 (EQG53_03220), as in step 4 of module M00002.
9. 2-Phospho-D-glycerate <=> Phosphoenolpyruvate. Reaction R00658 (EQG53_11700), as in step 5 of module M00002.
10. Phosphoenolpyruvate => Pyruvate. Reaction R00200 (pyk), as in step 6 of module M00002.

Ethylmalonyl pathway (module M00373, partly present):
1. Acetyl-CoA <=> Acetoacetyl-CoA. 2 Acetyl-CoA <=> CoA + Acetoacetyl-CoA (R00238, EC 2.3.1.9). Catalysed by acetyl-CoA C-acetyltransferase: EQG53_02790, EQG53_06340, EQG53_13470, EQG53_15790.
2. Acetoacetyl-CoA <=> (R)-3-Hydroxybutanoyl-CoA. (R)-3-Hydroxybutanoyl-CoA + NADP+ <=> Acetoacetyl-CoA + NADPH + H+ (R01977, EC 1.1.1.36). Catalysed by acetoacetyl-CoA reductase: phbB (EQG53_06505).
3. (R)-3-Hydroxybutanoyl-CoA <=> Crotonoyl-CoA. (R)-3-Hydroxybutanoyl-CoA <=> Crotonoyl-CoA + H2O (R03027, EC 4.2.1.55). Catalysed by 3-hydroxybutyryl-CoA dehydratase: EQG53_17245.
4. Crotonoyl-CoA => (2S)-Ethylmalonyl-CoA. Reaction R09291. No gene is listed for this step.
5. (2S)-Ethylmalonyl-CoA <=> (2R)-Ethylmalonyl-CoA (R09979, EC 5.1.99.1). Catalysed by methylmalonyl-CoA/ethylmalonyl-CoA epimerase: mce.
6. (2R)-Ethylmalonyl-CoA => (2S)-Methylsuccinyl-CoA. Reaction R09292. No gene is listed for this step.
7. (2S)-Methylsuccinyl-CoA => 2-Methylfumaryl-CoA. Reaction R09293. No gene is listed for this step.
8. 2-Methylfumaryl-CoA <=> L-erythro-3-Methylmalyl-CoA. Reaction R05076. No gene is listed for this step.
9. L-erythro-3-Methylmalyl-CoA <=> Propanoyl-CoA + Glyoxylate. Reaction R00934. No gene is listed for this step.
10. Glyoxylate <=> L-Malyl-CoA. Reaction R00473. No gene is listed for this step.
11. L-Malyl-CoA => (S)-Malate. Reaction R10612. No gene is listed for this step.
12. From the product of step 9: Propanoyl-CoA => (S)-Methylmalonyl-CoA. Reaction R01859 (EQG53_15385, EQG53_15390), as in step 1 of module M00741.
13. (S)-Methylmalonyl-CoA => (R)-Methylmalonyl-CoA. Reaction R02765 (mce), as in step 2 of module M00741.
14. (R)-Methylmalonyl-CoA => Succinyl-CoA. Reaction R00833 (EQG53_15375, EQG53_15380), as in step 3 of module M00741.

Serine biosynthesis, glycerate-3P => serine (module M00020, partly present):
1. 3-Phospho-D-glycerate => 3-Phosphonooxypyruvate. 3-Phospho-D-glycerate + NAD+ <=> 3-Phosphonooxypyruvate + NADH + H+ (R01513, EC 1.1.1.95). Catalysed by D-3-phosphoglycerate dehydrogenase / 2-oxoglutarate reductase: EQG53_15990.
2. 3-Phosphonooxypyruvate => O-Phospho-L-serine. O-Phospho-L-serine + 2-Oxoglutarate <=> 3-Phosphonooxypyruvate + L-Glutamate (R04173, EC 2.6.1.52). Catalysed by phosphoserine aminotransferase: EQG53_16485.
3. O-Phospho-L-serine => L-Serine. Reaction R00582. No gene is listed for this step.

Further reactions:
  Acetyl-CoA => Malonyl-CoA. ATP + Acetyl-CoA + HCO3- <=> ADP + Orthophosphate + Malonyl-CoA (R00742, EC 6.4.1.2). Catalysed by acetyl-CoA carboxylase, biotin carboxylase subunit: accC (EQG53_14400); acetyl-CoA carboxylase carboxyl transferase subunit alpha: EQG53_13720; acetyl-CoA carboxylase carboxyl transferase subunit beta: EQG53_03045; acetyl-CoA carboxylase biotin carboxyl carrier protein: accB (EQG53_14395).
  3-Hydroxypropionyl-CoA => Propenoyl-CoA. 3-Hydroxypropionyl-CoA <=> Propenoyl-CoA + H2O (R03045, EC 4.2.1.17). Catalysed by 3-hydroxyacyl-CoA dehydrogenase / enoyl-CoA hydratase / 3-hydroxybutyryl-CoA epimerase: EQG53_02795.
  Crotonoyl-CoA <=> (S)-3-Hydroxybutanoyl-CoA. (S)-3-Hydroxybutanoyl-CoA <=> Crotonoyl-CoA + H2O (R03026, EC 4.2.1.17). Catalysed by 3-hydroxyacyl-CoA dehydrogenase / enoyl-CoA hydratase / 3-hydroxybutyryl-CoA epimerase: EQG53_02795.
  (S)-3-Hydroxybutanoyl-CoA <=> Acetoacetyl-CoA. (S)-3-Hydroxybutanoyl-CoA + NAD+ <=> Acetoacetyl-CoA + NADH + H+ (R01975, EC 1.1.1.35). Catalysed by 3-hydroxyacyl-CoA dehydrogenase / enoyl-CoA hydratase / 3-hydroxybutyryl-CoA epimerase: EQG53_02795.
  Phosphoenolpyruvate => Oxaloacetate. Orthophosphate + Oxaloacetate <=> H2O + Phosphoenolpyruvate + CO2 (R00345, EC 4.1.1.31). Catalysed by phosphoenolpyruvate carboxylase: EQG53_04595.
  Hydrogen peroxide => Oxygen. 2 Hydrogen peroxide <=> Oxygen + 2 H2O (R00009, EC 1.11.1.6). Catalysed by catalase: EQG53_05075.
  Glycine => L-Serine. 5,10-Methylenetetrahydrofolate + Glycine + H2O <=> Tetrahydrofolate + L-Serine (R00945, EC 2.1.2.1). Catalysed by glycine hydroxymethyltransferase: EQG53_01425, EQG53_10990.
  D-Glycerate => 3-Phospho-D-glycerate. ATP + D-Glycerate <=> ADP + 3-Phospho-D-glycerate (R01514, EC 2.7.1.31). Catalysed by D-glycerate 3-kinase: EQG53_03715.
  beta-D-Glucose 6-phosphate => D-Glucono-1,5-lactone 6-phosphate. beta-D-Glucose 6-phosphate + NAD+ <=> D-Glucono-1,5-lactone 6-phosphate + NADH + H+ (R10907, EC 1.1.1.363). Catalysed by glucose-6-phosphate 1-dehydrogenase: zwf.
  Acetate <=> Acetyl phosphate. ATP + Acetate <=> ADP + Acetyl phosphate (R00315, EC 2.7.2.1). Catalysed by acetate kinase: EQG53_12055.
  Acetate => Acetyl-CoA. ATP + Acetate + CoA <=> AMP + Diphosphate + Acetyl-CoA (R00235, EC 6.2.1.1). Catalysed by acetyl-CoA synthetase: acs (EQG53_00115).
  10-Formyltetrahydrofolate => 5,10-Methenyltetrahydrofolate. 5,10-Methenyltetrahydrofolate + H2O <=> 10-Formyltetrahydrofolate + H+ (R01655, EC 3.5.4.9). Catalysed by methylenetetrahydrofolate dehydrogenase (NADP+) / methenyltetrahydrofolate cyclohydrolase: folD (EQG53_10795).
  5,10-Methenyltetrahydrofolate => 5,10-Methylenetetrahydrofolate. 5,10-Methylenetetrahydrofolate + NADP+ <=> 5,10-Methenyltetrahydrofolate + NADPH (R01220, EC 1.5.1.5). Catalysed by methylenetetrahydrofolate dehydrogenase (NADP+) / methenyltetrahydrofolate cyclohydrolase: folD.
  5,10-Methylenetetrahydrofolate => 5-Methyltetrahydrofolate. 5-Methyltetrahydrofolate + NAD+ <=> 5,10-Methylenetetrahydrofolate + NADH + H+ (R07168, EC 1.5.1.54). Catalysed by methylenetetrahydrofolate reductase (NADH): metF (EQG53_10650).
  3-Oxopropanoate => Acetyl-CoA. 3-Oxopropanoate + CoA + NAD+ <=> Acetyl-CoA + CO2 + NADH + H+ (R00705, EC 1.2.1.18, 1.2.1.27). Catalysed by malonate-semialdehyde dehydrogenase (acetylating) / methylmalonate-semialdehyde dehydrogenase: EQG53_15400.
  3-Oxopropanoate => Acetyl-CoA. 3-Oxopropanoate + CoA + NADP+ <=> Acetyl-CoA + CO2 + NADPH + H+ (R00706, EC 1.2.1.18). Catalysed by malonate-semialdehyde dehydrogenase (acetylating) / methylmalonate-semialdehyde dehydrogenase: EQG53_15400.
  2-Dehydro-3-deoxy-D-gluconate => 2-Dehydro-3-deoxy-6-phospho-D-gluconate. ATP + 2-Dehydro-3-deoxy-D-gluconate <=> ADP + 2-Dehydro-3-deoxy-6-phospho-D-gluconate (R01541, EC 2.7.1.45). Catalysed by 2-dehydro-3-deoxygluconokinase: EQG53_08480.
  D-Ribose 5-phosphate <=> 5-Phospho-alpha-D-ribose 1-diphosphate. ATP + D-Ribose 5-phosphate <=> AMP + 5-Phospho-alpha-D-ribose 1-diphosphate (R01049, EC 2.7.6.1). Catalysed by ribose-phosphate pyrophosphokinase: EQG53_12140, EQG53_15215.
  (Z)-But-2-ene-1,2,3-tricarboxylate <=> (2S,3R)-3-Hydroxybutane-1,2,3-tricarboxylate. (2S,3R)-3-Hydroxybutane-1,2,3-tricarboxylate <=> (Z)-But-2-ene-1,2,3-tricarboxylate + H2O (R04425, EC 4.2.1.99). Catalysed by aconitate hydratase A / 2-methylisocitrate dehydratase: acnA.
  Pyruvate => Acetyl-CoA. Pyruvate + CoA + NAD+ <=> Acetyl-CoA + CO2 + NADH + H+ (R00209, EC 1.2.1.104). Catalysed by pyruvate dehydrogenase E1 component subunit alpha: pdhA (EQG53_11710); pyruvate dehydrogenase E1 component subunit beta: EQG53_11715; dihydrolipoyl dehydrogenase: lpdA; pyruvate dehydrogenase E2 component (dihydrolipoyllysine-residue acetyltransferase): EQG53_11725.
  (S)-3-Hydroxybutanoyl-CoA <=> Acetoacetyl-CoA. (S)-3-Hydroxybutanoyl-CoA + NADP+ <=> Acetoacetyl-CoA + NADPH + H+ (R01976, EC 1.1.1.157). Catalysed by 3-hydroxybutyryl-CoA dehydrogenase: EQG53_04800.
  2-Oxoglutarate => Succinyl-CoA. 2-Oxoglutarate + CoA + NAD+ <=> Succinyl-CoA + CO2 + NADH + H+ (R08549, EC 1.2.1.105). Catalysed by 2-oxoglutarate dehydrogenase E1 component: EQG53_03400; dihydrolipoyl dehydrogenase: lpdA; 2-oxoglutarate dehydrogenase E2 component (dihydrolipoamide succinyltransferase): odhB.
  alpha-D-Glucose 6-phosphate <=> beta-D-Fructose 6-phosphate (R02740, EC 5.3.1.9). Catalysed by glucose-6-phosphate isomerase: EQG53_03595.
  L-Serine => Ammonia + Pyruvate. L-Serine <=> Pyruvate + Ammonia (R00220, EC 4.3.1.19). Catalysed by threonine dehydratase: ilvA (EQG53_00450), EQG53_04395, EQG53_05785.
  Formaldehyde => Formate. S-Formylglutathione + H2O <=> Formate + Glutathione (R00527, EC 3.1.2.12). Catalysed by S-formylglutathione hydrolase: fghA (EQG53_00185).
  Formaldehyde => Formate. S-(Hydroxymethyl)glutathione + NAD+ <=> S-Formylglutathione + NADH + H+ (R06983, EC 1.1.1.284). Catalysed by S-(hydroxymethyl)glutathione dehydrogenase / alcohol dehydrogenase: EQG53_00205.

Modules complete in this genome:
  Cysteine biosynthesis, serine => cysteine (M00021)
  Citrate cycle, first carbon oxidation, oxaloacetate => 2-oxoglutarate (M00010)
  Citrate cycle, second carbon oxidation, 2-oxoglutarate => oxaloacetate (M00011)
  Glyoxylate cycle (M00012)
  Glycolysis, core module involving three-carbon compounds (M00002)
  PRPP biosynthesis, ribose-5P => PRPP (M00005)
  Pentose phosphate pathway, non-oxidative phase, fructose-6P => ribose-5P (M00007)
  Entner-Doudoroff pathway, glucose-6P => glyceraldehyde-3P + pyruvate (M00008)
  Citrate cycle (TCA cycle, Krebs cycle) (M00009)
  Propanoyl-CoA metabolism, propanoyl-CoA => succinyl-CoA (M00741)
  Glycine cleavage system (M00621)
  CAM (Crassulacean acid metabolism), dark (M00168)
  Pyruvate oxidation, pyruvate => acetyl-CoA (M00307)
  CAM (Crassulacean acid metabolism), light (M00169)
